Lactobacillus rhamnosus strain 893_LRHA (Tjmoutinho/Lactobacillus): Reactions with no subsystem (part 2 of 2)
Organism: Lacticaseibacillus rhamnosus
301 reactions and 220 genes.

- CTP + 1,2-ditetradec-7-enoyl-sn-glycerol 3-phosphate <=> PPi + H+ + CDP-1,2-ditetradec-7-enoylglycerol in the cytosol. CDP-diacylglycerol synthetase (n-C14:1) (EC 2.7.7.41), encoded by 47715__SBML_DOTqSBML_DOT__peg_._132.
- H2S2O3 + O-Acetyl-L-serine + trdrd => Acetate + H+ + Sulfite + L-Cysteine + trdox in the cytosol. O3-acetyl-L-serine:thiosulfate 2-amino-2-carboxyethyltransferase (reducing, L-cysteine-forming) (EC 2.5.1.47, 2.5.1.49), encoded by 47715__SBML_DOTqSBML_DOT__peg_._2152.
- Citrate <=> Acetate + Oxaloacetate in the cytosol. citrate oxaloacetate-lyase (forming acetate from the pro-S carboxymethyl group of citrate) (EC 4.1.3.6), encoded by 47715__SBML_DOTqSBML_DOT__peg_._2938 or 47715__SBML_DOTqSBML_DOT__peg_._2937 or 47715__SBML_DOTqSBML_DOT__peg_._2939.
- NADH + H+ + Menaquinone 8 => NAD + Menaquinol 8 in the cytosol. NADH dehydrogenase (menaquinone-8 & 0 protons) (EC 1.6.5.3), encoded by 47715__SBML_DOTqSBML_DOT__peg_._2401.
- NADH + H+ + 2-Demethylmenaquinone 8 => NAD + 2-Demethylmenaquinol 8 in the cytosol. quinone reductase (EC 1.6.5.2, 1.6.5.3), encoded by 47715__SBML_DOTqSBML_DOT__peg_._2401.
- NAD + (R)-Mandelate <=> NADH + H+ + Benzoylformate in the cytosol. rxn02687 (EC 1.1.1.379, 1.2.1.-), encoded by 47715__SBML_DOTqSBML_DOT__peg_._1337.
- Malonyl-acyl-carrierprotein- + 4-methyl-pentanoyl-ACP => CO2 + ACP + 6-methyl-3-oxo-heptanoyl-ACP in the cytosol. 4-methyl-pentanoyl-ACP:malonyl-[acyl-carrier-protein] C-acyltransferase (decarboxylating) (EC 2.3.1.0), encoded by 47715__SBML_DOTqSBML_DOT__peg_._2773 and 47715__SBML_DOTqSBML_DOT__peg_._2778.
- ATP + Volemulose <=> ADP + Sedoheptulose 1-phosphate in the cytosol. ATP:sedoheptulose 1-phosphotransferase (EC 2.7.1.3), encoded by 47715__SBML_DOTqSBML_DOT__peg_._541.
- NADH + 2 H+ + Riboflavin <=> NAD + Reduced riboflavin in the cytosol. reduced-riboflavin:NAD+ oxidoreductase (EC 1.5.1.30, 1.5.1.41), encoded by 47715__SBML_DOTqSBML_DOT__peg_._641.
- H+ + ALCTT => CO2 + ACTN in the cytosol. 2-Acetolactate carboxy-lyase (EC 4.1.1.5), encoded by 47715__SBML_DOTqSBML_DOT__peg_._1100.
- NAD + TTP <=> NADP + H+ + dTDP in the cytosol. NAD kinase (dTTP) (EC 2.7.1.23), encoded by 47715__SBML_DOTqSBML_DOT__peg_._1794.
- H2O + gly-pro-L => Glycine + L-Proline in the cytosol. methionyl aminopeptidase, encoded by 47715__SBML_DOTqSBML_DOT__peg_._2459 or (47715__SBML_DOTqSBML_DOT__peg_._243 or 47715__SBML_DOTqSBML_DOT__peg_._637).
- ATP + CoA + fa4 => PPi + AMP + fa4coa in the cytosol. FACOAL150(anteiso) (EC 6.2.1.3), encoded by 47715__SBML_DOTqSBML_DOT__peg_._787.
- L-Lactate + Ubiquinone-8 => Pyruvate + Ubiquinol-8 in the cytosol. lactate oxidation (EC 1.1.2.3), encoded by 47715__SBML_DOTqSBML_DOT__peg_._1068 or 47715__SBML_DOTqSBML_DOT__peg_._1278 or 47715__SBML_DOTqSBML_DOT__peg_._2376 or 47715__SBML_DOTqSBML_DOT__peg_._2453.
- TPP + ALCTT <=> Pyruvate + 2-Hydroxyethyl-ThPP in the cytosol. 2-Acetolactate pyruvate-lyase (carboxylating) (EC 2.2.1.6), encoded by 47715__SBML_DOTqSBML_DOT__peg_._1777.
- Malonyl-acyl-carrierprotein- + 6-methyl-heptanoyl-ACP => CO2 + ACP + 8-methyl-3-oxo-nonanoyl-ACP in the cytosol. 6-methyl-heptanoyl-ACP:malonyl-[acyl-carrier-protein] C-acyltransferase (decarboxylating) (EC 2.3.1.0), encoded by 47715__SBML_DOTqSBML_DOT__peg_._2773 and 47715__SBML_DOTqSBML_DOT__peg_._2778.
- Citramalyl-CoA <=> H2O + Itaconyl-CoA in the cytosol. Citramalyl-CoA hydro-lyase (EC 4.2.1.56), encoded by 47715__SBML_DOTqSBML_DOT__peg_._800.
- ATP + 1,2-Diisopentadecanoyl-sn-glycerol <=> ADP + 1,2-diisopentadecanoyl-sn-glycerol 3-phosphate in the cytosol. isopentadecanoyl-Diacylglycerol kinase (EC 2.7.1.107), encoded by 47715__SBML_DOTqSBML_DOT__peg_._74.
- CTP + 1,2-diisopentadecanoyl-sn-glycerol 3-phosphate <=> PPi + H+ + CDP-1,2-diisopentadecanoylglycerol in the cytosol. isopentadecanoyl-phosphatidate cytidylyltransferase (EC 2.7.7.41), encoded by 47715__SBML_DOTqSBML_DOT__peg_._132.
- H2O + H+ + Biuret <=> CO2 + NH3 + Urea in the cytosol. Biuret amidohydrolase (EC 3.5.1.84), encoded by 47715__SBML_DOTqSBML_DOT__peg_._1074.
- D-Ribose <=> D-Ribulose in the cytosol. D-ribose aldose-ketose-isomerase (EC 5.3.1.20), encoded by 47715__SBML_DOTqSBML_DOT__peg_._1448.
- ATP + 1,2-Diacyl-sn-glycerol dioctadec-11-enoyl <=> ADP + 1,2-dioctadec-11-enoyl-sn-glycerol 3-phosphate in the cytosol. diacylglycerol kinase (n-C18:1) (EC 2.7.1.107), encoded by 47715__SBML_DOTqSBML_DOT__peg_._74.
- CTP + 1,2-dioctadec-11-enoyl-sn-glycerol 3-phosphate <=> PPi + H+ + CDP-1,2-dioctadec-11-enoylglycerol in the cytosol. CDP-diacylglycerol synthetase (n-C18:1) (EC 2.7.7.41), encoded by 47715__SBML_DOTqSBML_DOT__peg_._132.
- ATP + 1,2-Diacyl-sn-glycerol dihexadecanoyl <=> ADP + 1,2-dihexadecanoyl-sn-glycerol 3-phosphate in the cytosol. diacylglycerol kinase (n-C16:0) (EC 2.7.1.107), encoded by 47715__SBML_DOTqSBML_DOT__peg_._74.
- CTP + 1,2-dihexadecanoyl-sn-glycerol 3-phosphate <=> PPi + H+ + CDP-1,2-dihexadecanoylglycerol in the cytosol. CDP-diacylglycerol synthetase (n-C16:0) (EC 2.7.7.41), encoded by 47715__SBML_DOTqSBML_DOT__peg_._132.
- 24 ATP + 24 D-Alanine + Isopentadecanoyllipoteichoic acid (n=24), linked, unsubstituted => 24 PPi + 24 AMP + 48 H+ + Isopentadecanoyllipoteichoic acid (n=24), linked, D-alanine substituted in the cytosol. isopentadecanoyl-lipoteichoic acid synthesis (n=24), unlinked, D-alanine substituted, encoded by 47715__SBML_DOTqSBML_DOT__peg_._2615.
- ATP + NH3 + Undecaprenyl-diphospho-N-acetylmuramoyl-(N-acetylglucosamine)-L-alanyl-D-glutamyl-L-lysyl-D-alanyl-D-alanine => ADP + Phosphate + H+ + Undecaprenyl-diphospho-N-acetylmuramoyl-(N-acetylglucosamine)-L-alanyl-D-glutaminyl-L-lysyl-D-alanyl-D-alanine in the cytosol. Undecaprenyl-diphospho-N-acetylmuramoyl-(N-acetylglucosamine)- (EC 6.3.1.2), encoded by 47715__SBML_DOTqSBML_DOT__peg_._628.
- H+ + dATP + GMP <=> GDP + dADP in the cytosol. guanylate kinase (GMP:dATP), encoded by 47715__SBML_DOTqSBML_DOT__peg_._650.
- NAD + 5beta-Cholestane-3alpha,7alpha,26-triol <=> NADH + H+ + 3alpha,7alpha-Dihydroxy-5beta-cholestan-26-al in the cytosol. rxn03282 (EC 1.1.1.1), encoded by 47715__SBML_DOTqSBML_DOT__peg_._1356 or 47715__SBML_DOTqSBML_DOT__peg_._827.
- H2O + Brachiose => 2 D-Glucose in the cytosol. Isomaltose 6-alpha-D-glucanohydrolase (EC 3.2.1.10), encoded by 47715__SBML_DOTqSBML_DOT__peg_._830.
- => RNA transcription in the cytosol. RNA transcription, encoded by 47715__SBML_DOTqSBML_DOT__peg_._1019 and 47715__SBML_DOTqSBML_DOT__peg_._1112 and 47715__SBML_DOTqSBML_DOT__peg_._1113 and 47715__SBML_DOTqSBML_DOT__peg_._127 and 47715__SBML_DOTqSBML_DOT__peg_._1970 and 47715__SBML_DOTqSBML_DOT__peg_._2971 and 47715__SBML_DOTqSBML_DOT__peg_._2972 and 47715__SBML_DOTqSBML_DOT__peg_._63 and 47715__SBML_DOTqSBML_DOT__peg_._673.
- H2O + N-Methylhexanamide <=> Methanamine + Hexanoate in the cytosol. N-Methylhexanamide amidohydrolase (EC 3.5.1.39), encoded by 47715__SBML_DOTqSBML_DOT__peg_._2696.
- ATP + Protein tyrosine <=> ADP + Protein tyrosine phosphate in the cytosol. ATP:[protein]-L-tyrosine O-phosphotransferase (receptor-type) (EC 2.7.10.1, 2.7.10.2, 2.7.12.1), encoded by 47715__SBML_DOTqSBML_DOT__peg_._1934.
- alpha-D-Hexose 1-phosphate <=> alpha-D-Hexose 6-phosphate in the cytosol. alpha-D-Hexose 1-phosphate 1,6-phosphomutase (EC 5.4.2.2), encoded by 47715__SBML_DOTqSBML_DOT__peg_._1196.
- 24 ATP + 24 D-Alanine + Isotetradecanoyllipoteichoic acid (n=24), linked, unsubstituted => 24 PPi + 24 AMP + 48 H+ + Isotetradecanoyllipoteichoic acid (n=24), linked, D-alanine substituted in the cytosol. isotetradecanoyl-lipoteichoic acid synthesis (n=24), unlinked, D-alanine substituted, encoded by 47715__SBML_DOTqSBML_DOT__peg_._2615.
- H2O + Ala-Leu => L-Alanine + L-Leucine in the cytosol. aminopeptidase (EC 3.4.13.18), encoded by 47715__SBML_DOTqSBML_DOT__peg_._2459 or (47715__SBML_DOTqSBML_DOT__peg_._243 or 47715__SBML_DOTqSBML_DOT__peg_._637).
- NAD + Secondary alcohol <=> NADH + H+ + Ketone in the cytosol. Secondary_alcohol:NAD+ oxidoreductase (EC 1.1.1.1), encoded by 47715__SBML_DOTqSBML_DOT__peg_._1356 or 47715__SBML_DOTqSBML_DOT__peg_._827.
- 24 UDP-glucose + Myristoyllipoteichoic acid (n=24), linked, unsubstituted <=> 24 UDP + Myristoyllipoteichoic acid (n=24), linked, glucose substituted in the cytosol. myristoyl-lipoteichoic acid synthesis (n=24), linked, glucose substituted (EC 2.4.1.52), encoded by 47715__SBML_DOTqSBML_DOT__peg_._1215 or 47715__SBML_DOTqSBML_DOT__peg_._1216 or 47715__SBML_DOTqSBML_DOT__peg_._239 or 47715__SBML_DOTqSBML_DOT__peg_._240.
- ATP + CoA + fa12 => PPi + AMP + fa12coa in the cytosol. FACOAL170(anteiso) (EC 6.2.1.3), encoded by 47715__SBML_DOTqSBML_DOT__peg_._787.
- => Protein biosynthesis in the cytosol. Protein biosynthesis, encoded by (47715__SBML_DOTqSBML_DOT__peg_._1232 or 47715__SBML_DOTqSBML_DOT__peg_._2927) and (47715__SBML_DOTqSBML_DOT__peg_._1801 or 47715__SBML_DOTqSBML_DOT__peg_._771) and 47715__SBML_DOTqSBML_DOT__peg_._1021 and 47715__SBML_DOTqSBML_DOT__peg_._1030 and 47715__SBML_DOTqSBML_DOT__peg_._1032 and 47715__SBML_DOTqSBML_DOT__peg_._1053 and 47715__SBML_DOTqSBML_DOT__peg_._1054 and 47715__SBML_DOTqSBML_DOT__peg_._1144 and 47715__SBML_DOTqSBML_DOT__peg_._1219 and 47715__SBML_DOTqSBML_DOT__peg_._1329 and 47715__SBML_DOTqSBML_DOT__peg_._1345 and 47715__SBML_DOTqSBML_DOT__peg_._1373 and 47715__SBML_DOTqSBML_DOT__peg_._1382 and 47715__SBML_DOTqSBML_DOT__peg_._1390 and 47715__SBML_DOTqSBML_DOT__peg_._1391 and 47715__SBML_DOTqSBML_DOT__peg_._1419 and 47715__SBML_DOTqSBML_DOT__peg_._1434 and 47715__SBML_DOTqSBML_DOT__peg_._1544 and 47715__SBML_DOTqSBML_DOT__peg_._156 and 47715__SBML_DOTqSBML_DOT__peg_._157 and 47715__SBML_DOTqSBML_DOT__peg_._1868 and 47715__SBML_DOTqSBML_DOT__peg_._1969 and 47715__SBML_DOTqSBML_DOT__peg_._1971 and 47715__SBML_DOTqSBML_DOT__peg_._1972 and 47715__SBML_DOTqSBML_DOT__peg_._1973 and 47715__SBML_DOTqSBML_DOT__peg_._1977 and 47715__SBML_DOTqSBML_DOT__peg_._1978 and 47715__SBML_DOTqSBML_DOT__peg_._1979 and 47715__SBML_DOTqSBML_DOT__peg_._1980 and 47715__SBML_DOTqSBML_DOT__peg_._1981 and 47715__SBML_DOTqSBML_DOT__peg_._1982 and 47715__SBML_DOTqSBML_DOT__peg_._1983 and 47715__SBML_DOTqSBML_DOT__peg_._1984 and 47715__SBML_DOTqSBML_DOT__peg_._1985 and 47715__SBML_DOTqSBML_DOT__peg_._1986 and 47715__SBML_DOTqSBML_DOT__peg_._1987 and 47715__SBML_DOTqSBML_DOT__peg_._1988 and 47715__SBML_DOTqSBML_DOT__peg_._1989 and 47715__SBML_DOTqSBML_DOT__peg_._1990 and 47715__SBML_DOTqSBML_DOT__peg_._1991 and 47715__SBML_DOTqSBML_DOT__peg_._1992 and 47715__SBML_DOTqSBML_DOT__peg_._1993 and 47715__SBML_DOTqSBML_DOT__peg_._1994 and 47715__SBML_DOTqSBML_DOT__peg_._1995 and 47715__SBML_DOTqSBML_DOT__peg_._1996 and 47715__SBML_DOTqSBML_DOT__peg_._2003 and 47715__SBML_DOTqSBML_DOT__peg_._2004 and 47715__SBML_DOTqSBML_DOT__peg_._2362 and 47715__SBML_DOTqSBML_DOT__peg_._2368 and 47715__SBML_DOTqSBML_DOT__peg_._2397 and 47715__SBML_DOTqSBML_DOT__peg_._2434 and 47715__SBML_DOTqSBML_DOT__peg_._2628 and 47715__SBML_DOTqSBML_DOT__peg_._2671 and 47715__SBML_DOTqSBML_DOT__peg_._2747 and 47715__SBML_DOTqSBML_DOT__peg_._2748 and 47715__SBML_DOTqSBML_DOT__peg_._2908 and 47715__SBML_DOTqSBML_DOT__peg_._42 and 47715__SBML_DOTqSBML_DOT__peg_._498 and 47715__SBML_DOTqSBML_DOT__peg_._593 and 47715__SBML_DOTqSBML_DOT__peg_._598 and 47715__SBML_DOTqSBML_DOT__peg_._634 and 47715__SBML_DOTqSBML_DOT__peg_._636 and 47715__SBML_DOTqSBML_DOT__peg_._65 and 47715__SBML_DOTqSBML_DOT__peg_._654 and 47715__SBML_DOTqSBML_DOT__peg_._66 and 47715__SBML_DOTqSBML_DOT__peg_._661 and 47715__SBML_DOTqSBML_DOT__peg_._680 and 47715__SBML_DOTqSBML_DOT__peg_._684 and 47715__SBML_DOTqSBML_DOT__peg_._751 and 47715__SBML_DOTqSBML_DOT__peg_._752 and 47715__SBML_DOTqSBML_DOT__peg_._753 and 47715__SBML_DOTqSBML_DOT__peg_._78 and 47715__SBML_DOTqSBML_DOT__peg_._83 and 47715__SBML_DOTqSBML_DOT__peg_._84 and 47715__SBML_DOTqSBML_DOT__peg_._925.
- NAD + D-mannitol-1-phosphate <=> NADH + H+ + D-fructose-6-phosphate in the cytosol. D-Mannitol-1-phosphate:NAD+ 5-oxidoreductase (EC 1.1.1.17), encoded by (47715__SBML_DOTqSBML_DOT__peg_._2329 or 47715__SBML_DOTqSBML_DOT__peg_._2592) or (47715__SBML_DOTqSBML_DOT__peg_._2329 or 47715__SBML_DOTqSBML_DOT__peg_._2592).
- ITP + D-fructose-6-phosphate <=> H+ + IDP + D-fructose-1,6-bisphosphate in the cytosol. ITP:D-fructose-6-phosphate 1-phosphotransferase (EC 2.7.1.11), encoded by 47715__SBML_DOTqSBML_DOT__peg_._1833.
- UTP + D-fructose-6-phosphate <=> UDP + H+ + D-fructose-1,6-bisphosphate in the cytosol. UTP:D-fructose-6-phosphate 1-phosphotransferase (EC 2.7.1.11), encoded by 47715__SBML_DOTqSBML_DOT__peg_._1833.
- ADP + D-fructose-6-phosphate <=> AMP + 2 H+ + D-fructose-1,6-bisphosphate in the cytosol. ADP:D-fructose-6-phosphate 1-phosphotransferase (EC 2.7.1.146), encoded by 47715__SBML_DOTqSBML_DOT__peg_._273.
- CTP + D-fructose-6-phosphate <=> H+ + CDP + D-fructose-1,6-bisphosphate in the cytosol. CTP:D-fructose-6-phosphate 1-phosphotransferase (EC 2.7.1.11), encoded by 47715__SBML_DOTqSBML_DOT__peg_._1833.
- D-mannose-6-phosphate <=> D-fructose-6-phosphate in the cytosol. D-mannose-6-phosphate aldose-ketose-isomerase (EC 5.3.1.8), encoded by 47715__SBML_DOTqSBML_DOT__peg_._230.
- D-glucose-6-phosphate <=> D-fructose-6-phosphate in the cytosol. D-glucose-6-phosphate aldose-ketose-isomerase (EC 5.3.1.9), encoded by 47715__SBML_DOTqSBML_DOT__peg_._1687 or 47715__SBML_DOTqSBML_DOT__peg_._1754.
- Malonyl-acyl-carrierprotein- + 12-methyl-tridecanoyl-ACP => CO2 + ACP + 14-methyl-3-oxo-pentadecanoyl-ACP in the cytosol. 12-methyl-tridecanoyl-ACP:malonyl-[acyl-carrier-protein] C-acyltransferase (decarboxylating) (EC 2.3.1.0), encoded by 47715__SBML_DOTqSBML_DOT__peg_._2773 and 47715__SBML_DOTqSBML_DOT__peg_._2778.
- ATP + 1,2-Diisohexadecanoyl-sn-glycerol <=> ADP + 1,2-diisohexadecanoyl-sn-glycerol 3-phosphate in the cytosol. isohexadecanoyl-Diacylglycerol kinase (EC 2.7.1.107), encoded by 47715__SBML_DOTqSBML_DOT__peg_._74.
- CTP + 1,2-diisohexadecanoyl-sn-glycerol 3-phosphate <=> PPi + H+ + CDP-1,2-diisohexadecanoylglycerol in the cytosol. isohexadecanoyl-phosphatidate cytidylyltransferase (EC 2.7.7.41), encoded by 47715__SBML_DOTqSBML_DOT__peg_._132.
- 24 ATP + 24 D-Alanine + Palmitoyllipoteichoic acid (n=24), linked, unsubstituted => 24 PPi + 24 AMP + 48 H+ + Palmitoyllipoteichoic acid (n=24), linked, D-alanine substituted in the cytosol. palmitoyl-lipoteichoic acid synthesis (n=24), unlinked, D-alanine substituted, encoded by 47715__SBML_DOTqSBML_DOT__peg_._2615.
- 24 ATP + 24 D-Alanine + Isohexadecanoyllipoteichoic acid (n=24), linked, unsubstituted => 24 PPi + 24 AMP + 48 H+ + Isohexadecanoyllipoteichoic acid (n=24), linked, D-alanine substituted in the cytosol. isohexadecanoyl-lipoteichoic acid synthesis (n=24), unlinked, D-alanine substituted, encoded by 47715__SBML_DOTqSBML_DOT__peg_._2615.
- H2O + H+ + Sepiapterin <=> NH3 + Xanthopterin-B2 in the cytosol. Sepiapterin aminohydrolase (EC 3.5.4.24), encoded by 47715__SBML_DOTqSBML_DOT__peg_._1469.
- ATP + CoA + hexadecenoate => PPi + AMP + Hexadecenoyl-CoA in the cytosol. fatty-acid--CoA ligase (hexadecenoate), peroxisomal, encoded by 47715__SBML_DOTqSBML_DOT__peg_._787.
- 5 H2O + Dextrin => 6 D-Glucose in the cytosol. Maltodextrin glucosidase (dextrin), encoded by 47715__SBML_DOTqSBML_DOT__peg_._830.
- 24 UDP-glucose + Anteisopentadecanoyllipoteichoic acid (n=24), linked, unsubstituted <=> 24 UDP + Anteisopentadecanoyllipoteichoic acid (n=24), linked, glucose substituted in the cytosol. anteisopentadecanoyl-lipoteichoic acid synthesis (n=24), linked, glucose substituted (EC 2.4.1.52), encoded by 47715__SBML_DOTqSBML_DOT__peg_._1215 or 47715__SBML_DOTqSBML_DOT__peg_._1216 or 47715__SBML_DOTqSBML_DOT__peg_._239 or 47715__SBML_DOTqSBML_DOT__peg_._240.
- UDP-glucosamine <=> UDP-galactosamine in the cytosol. UDPglucosamine 4-epimerase (EC 5.1.3.16), encoded by 47715__SBML_DOTqSBML_DOT__peg_._1531 or 47715__SBML_DOTqSBML_DOT__peg_._1572.
- H2O + Arbutin-6P <=> D-glucose-6-phosphate + Quinol in the cytosol. Arbutin 6-phosphate glucohydrolase (EC 3.2.1.86), encoded by 47715__SBML_DOTqSBML_DOT__peg_._2133 or 47715__SBML_DOTqSBML_DOT__peg_._2893 or 47715__SBML_DOTqSBML_DOT__peg_._330 or 47715__SBML_DOTqSBML_DOT__peg_._429 or 47715__SBML_DOTqSBML_DOT__peg_._808.
- H2O + Salicin-6P => D-glucose-6-phosphate + Saligenin in the cytosol. 6-phospho-beta-glucosidase, encoded by 47715__SBML_DOTqSBML_DOT__peg_._2133 or 47715__SBML_DOTqSBML_DOT__peg_._2893 or 47715__SBML_DOTqSBML_DOT__peg_._330 or 47715__SBML_DOTqSBML_DOT__peg_._429 or 47715__SBML_DOTqSBML_DOT__peg_._808.
- ATP + Phycite <=> ADP + D-Erythritol 4-phosphate in the cytosol. ATP:erythritol 4-phosphotransferase (EC 2.7.1.27), encoded by 47715__SBML_DOTqSBML_DOT__peg_._1412 or 47715__SBML_DOTqSBML_DOT__peg_._1580.
- hexadecanoyl-acp + Malonyl-acyl-carrierprotein- => CO2 + ACP + 3-Oxooctodecanoyl-ACP in the cytosol. 3-Oxooctodecanoyl-ACP:malonyl-[acyl-carrier-protein] C-acyltransferase (decarboxylating) (EC 2.3.1.0), encoded by 47715__SBML_DOTqSBML_DOT__peg_._2773 and 47715__SBML_DOTqSBML_DOT__peg_._2778.
- H2O + 5-Hydroxyisourate => CO2 + H+ + (R)-Allantoin in the cytosol. rxn04132, no gene assigned.
- L-Lactate + Menaquinone 8 => Pyruvate + Menaquinol 8 in the cytosol. L-Lactate dehydrogenase (menaquinone) (EC 1.1.2.3), encoded by 47715__SBML_DOTqSBML_DOT__peg_._1068 or 47715__SBML_DOTqSBML_DOT__peg_._1278 or 47715__SBML_DOTqSBML_DOT__peg_._2376 or 47715__SBML_DOTqSBML_DOT__peg_._2453.
- ATP + Viomycin <=> ADP + H+ + O-Phosphoviomycin in the cytosol. ATP:viomycin O-phosphotransferase (EC 2.7.1.103), encoded by 47715__SBML_DOTqSBML_DOT__peg_._74.
- ATP + 1,2-Dianteisopentadecanoyl-sn-glycerol <=> ADP + 1,2-dianteisopentadecanoyl-sn-glycerol 3-phosphate in the cytosol. anteisopentadecanoyl-Diacylglycerol kinase (EC 2.7.1.107), encoded by 47715__SBML_DOTqSBML_DOT__peg_._74.
- CTP + 1,2-dianteisopentadecanoyl-sn-glycerol 3-phosphate <=> PPi + H+ + CDP-1,2-dianteisopentadecanoylglycerol in the cytosol. anteisopentadecanoyl-phosphatidate cytidylyltransferase (EC 2.7.7.41), encoded by 47715__SBML_DOTqSBML_DOT__peg_._132.
- 24 ATP + 24 D-Alanine + Anteisopentadecanoyllipoteichoic acid (n=24), linked, unsubstituted => 24 PPi + 24 AMP + 47 H+ + Anteisopentadecanoyllipoteichoic acid (n=24), linked, D-alanine substituted in the cytosol. anteisopentadecanoyl-lipoteichoic acid synthesis (n=24), unlinked, D-alanine substituted, encoded by 47715__SBML_DOTqSBML_DOT__peg_._2615.
- ATP + Protein histidine <=> ADP + H+ + Protein N-pros-phosphohistidine in the cytosol. ATP:protein-L-histidine N(pi)-phosphotransferase (EC 2.7.13.1), encoded by 47715__SBML_DOTqSBML_DOT__peg_._2901 or 47715__SBML_DOTqSBML_DOT__peg_._448.
- L-Serine + Selenohomocysteine <=> H2O + Selenocystathionine in the cytosol. L-Serine hydro-lyase (adding homocysteine) (EC 4.2.1.22), encoded by 47715__SBML_DOTqSBML_DOT__peg_._533.
- ATP + CoA + fa1 => PPi + AMP + fa1coa in the cytosol. FACOAL140(ISO) (EC 6.2.1.3), encoded by 47715__SBML_DOTqSBML_DOT__peg_._787.
- 24 UDP-glucose + Isotetradecanoyllipoteichoic acid (n=24), linked, unsubstituted <=> 24 UDP + Isotetradecanoyllipoteichoic acid (n=24), linked, glucose substituted in the cytosol. isotetradecanoyl-lipoteichoic acid synthesis (n=24), linked, glucose substituted (EC 2.4.1.52), encoded by 47715__SBML_DOTqSBML_DOT__peg_._1215 or 47715__SBML_DOTqSBML_DOT__peg_._1216 or 47715__SBML_DOTqSBML_DOT__peg_._239 or 47715__SBML_DOTqSBML_DOT__peg_._240.
- CMP-N-acetylneuraminate + GM2 <=> CMP + H+ + GD2 in the cytosol. rxn06750 (EC 2.4.99.8), encoded by 47715__SBML_DOTqSBML_DOT__peg_._644.
- Isopentenyldiphosphate + pendp => PPi + H+ + all-trans-Hexaprenyl diphosphate in the cytosol. PPTT (EC 2.5.1.-, 2.5.1.33), encoded by (47715__SBML_DOTqSBML_DOT__peg_._2902 or 47715__SBML_DOTqSBML_DOT__peg_._612) or 47715__SBML_DOTqSBML_DOT__peg_._613.
- Isopentenyldiphosphate + all-trans-Hexaprenyl diphosphate => PPi + H+ + all-trans-Heptaprenyl diphosphate in the cytosol. trans-hexaprenyltranstransferase (EC 2.5.1.-, 2.5.1.30), encoded by (47715__SBML_DOTqSBML_DOT__peg_._2902 or 47715__SBML_DOTqSBML_DOT__peg_._612) and 47715__SBML_DOTqSBML_DOT__peg_._613.
- Isopentenyldiphosphate + all-trans-Heptaprenyl diphosphate => PPi + H+ + Farnesylfarnesylgeraniol in the cytosol. rxn12008 (EC 2.5.1.-), no gene assigned.
- Protein serine <=> [Protein]-D-serine in the cytosol. [Protein]-L-serine epimerase (EC 5.1.1.16), encoded by 47715__SBML_DOTqSBML_DOT__peg_._2613.
- ATP + CoA + fa11 => PPi + AMP + fa11coa in the cytosol. FACOAL170(ISO) (EC 6.2.1.3), encoded by 47715__SBML_DOTqSBML_DOT__peg_._787.
- CMP-N-acetylneuraminate + alpha-N-Acetylneuraminyl-2,3-beta-D-galactosyl-R <=> CMP + H+ + alpha-N-Acetylneuraminyl-2,8-alpha-N-acetylneuraminyl-2,3-beta-D- galactosyl-R in the cytosol. CMP-N-acetylneuraminate:alpha-N-acetylneuraminyl-2,3-beta-D-galactoside alpha-2,8-N-acetylneuraminyltransferase (EC 2.4.99.8), encoded by 47715__SBML_DOTqSBML_DOT__peg_._644.
- H2O + S-Methyl-3-phospho-1-thio-D-glycerate <=> Phosphate + H+ + S-Methyl-1-thio-D-glycerate in the cytosol. S-Methyl-3-phospho-1-thio-D-glycerate phosphohydrolase (EC 3.1.3.14), encoded by 47715__SBML_DOTqSBML_DOT__peg_._989.
- 24 UDP-glucose + Isohexadecanoyllipoteichoic acid (n=24), linked, unsubstituted <=> 24 UDP + Isohexadecanoyllipoteichoic acid (n=24), linked, glucose substituted in the cytosol. isohexadecanoyl-lipoteichoic acid synthesis (n=24), linked, glucose substituted (EC 2.4.1.52), encoded by 47715__SBML_DOTqSBML_DOT__peg_._1215 or 47715__SBML_DOTqSBML_DOT__peg_._1216 or 47715__SBML_DOTqSBML_DOT__peg_._239 or 47715__SBML_DOTqSBML_DOT__peg_._240.
- 3-Lysolecithin <=> 2-Lysolecithin in the cytosol. Lysolecithin 2,3-acylmutase (EC 5.4.1.1), encoded by 47715__SBML_DOTqSBML_DOT__peg_._2636 or 47715__SBML_DOTqSBML_DOT__peg_._2873.
- ATP + CoA + fa3 => PPi + AMP + fa3coa in the cytosol. FACOAL150(ISO) (EC 6.2.1.3), encoded by 47715__SBML_DOTqSBML_DOT__peg_._787.
- NAD + Dihydrolipoamide <=> NADH + H+ + Lipoamide in the cytosol. Dihydrolipoamide:NAD+ oxidoreductase (EC 1.8.1.4), encoded by 47715__SBML_DOTqSBML_DOT__peg_._1069.
- 2-Oxoglutarate + H+ + Lipoamide <=> CO2 + S-Succinyldihydrolipoamide in the cytosol. 2-oxoglutarate:[dihydrolipoyllysine-residue succinyltransferase]-lipoyllysine 2-oxidoreductase (decarboxylating, acceptor-succinylating) (EC 1.2.4.2), encoded by 47715__SBML_DOTqSBML_DOT__peg_._2116.
- ATP + 1,2-Diacyl-sn-glycerol didodecanoyl <=> ADP + 1,2-didodecanoyl-sn-glycerol 3-phosphate in the cytosol. diacylglycerol kinase (n-C12:0) (EC 2.7.1.107), encoded by 47715__SBML_DOTqSBML_DOT__peg_._74.
- CTP + 1,2-didodecanoyl-sn-glycerol 3-phosphate <=> PPi + H+ + CDP-1,2-didodecanoylglycerol in the cytosol. CDP-diacylglycerol synthetase (n-C12:0) (EC 2.7.7.41), encoded by 47715__SBML_DOTqSBML_DOT__peg_._132.
- H2O + cellobiose 6-phoshate => D-Glucose + D-glucose-6-phosphate in the cytosol. 6-phospho-beta-D-glucosyl-(1->4)-D-glucose 6-phosphoglucohydrolase (EC 3.2.1.86), encoded by (47715__SBML_DOTqSBML_DOT__peg_._2133 or 47715__SBML_DOTqSBML_DOT__peg_._2893 or 47715__SBML_DOTqSBML_DOT__peg_._330 or 47715__SBML_DOTqSBML_DOT__peg_._429 or 47715__SBML_DOTqSBML_DOT__peg_._808) or (47715__SBML_DOTqSBML_DOT__peg_._2133 or 47715__SBML_DOTqSBML_DOT__peg_._2893 or 47715__SBML_DOTqSBML_DOT__peg_._330 or 47715__SBML_DOTqSBML_DOT__peg_._429 or 47715__SBML_DOTqSBML_DOT__peg_._808).
- ATP + NH3 + Undecaprenyl-diphospho-N-acetylmuramoyl--N-acetylglucosamine-L-ala-D-glu-meso-2-6-diaminopimeloyl-D-ala-D-ala => ADP + Phosphate + H+ + Undecaprenyl-diphospho-N-acetylmuramoyl-(N-acetylglucosamine)-L-alanyl-D-glutaminyl-meso-2,6-diaminopimeloyl-D-alanyl-D-alanine in the cytosol. Undecaprenyl-diphospho-N-acetylmuramoyl-(N-acetylglucosamine)- (EC 6.3.1.2), encoded by 47715__SBML_DOTqSBML_DOT__peg_._628.
- H2O + DKDI => H+ + DKH in the cytosol. rxn03931 (EC 3.7.1.-), encoded by 47715__SBML_DOTqSBML_DOT__peg_._2234.
- ATP + DKH <=> ADP + H+ + DKHP in the cytosol. ATP:5-dehydro-2-deoxy-D-gluconate 6-phosphotransferase, encoded by 47715__SBML_DOTqSBML_DOT__peg_._2235 and 47715__SBML_DOTqSBML_DOT__peg_._2236.
- AMP + Triphosphate <=> ADP + PPi in the cytosol. adenylate kinase (Inorganic triphosphate), encoded by 47715__SBML_DOTqSBML_DOT__peg_._1975.
- H2O + 5-Hydroxyisourate => CO2 + H+ + Allantoin in the cytosol. rxn04133, no gene assigned.
- DOC <=> 20-Hydroxy-3-oxopregn-4-en-21-al in the cytosol. 11-Deoxycorticosterone ketol-isomerase (EC 5.3.1.21), encoded by 47715__SBML_DOTqSBML_DOT__peg_._819.
- H2O + Acetamide => NH3 + Acetate in the cytosol. Acetamide amidohydrolase (EC 3.5.1.4), encoded by 47715__SBML_DOTqSBML_DOT__peg_._1002.
- Malonyl-acyl-carrierprotein- + 8-methyl-nonanoyl-ACP => CO2 + ACP + 10-methyl-3-oxo-undecanoyl-ACP in the cytosol. 8-methyl-nonanoyl-ACP:malonyl-[acyl-carrier-protein] C-acyltransferase (decarboxylating) (EC 2.3.1.0), encoded by 47715__SBML_DOTqSBML_DOT__peg_._2773 and 47715__SBML_DOTqSBML_DOT__peg_._2778.
- H2O2 + trdrd => 2 H2O + trdox in the cytosol. hydrogen peroxide reductase (thioredoxin) (EC 1.11.1.-), encoded by Thioredoxin or Thioredoxin.
- ATP + 1,2-Diisotetradecanoyl-sn-glycerol <=> ADP + 1,2-diisotetradecanoyl-sn-glycerol 3-phosphate in the cytosol. isotetradecanoyl-Diacylglycerol kinase (EC 2.7.1.107), encoded by 47715__SBML_DOTqSBML_DOT__peg_._74.
- CTP + 1,2-diisotetradecanoyl-sn-glycerol 3-phosphate <=> PPi + H+ + CDP-1,2-diisotetradecanoylglycerol in the cytosol. isotetradecanoyl-phosphatidate cytidylyltransferase (EC 2.7.7.41), encoded by 47715__SBML_DOTqSBML_DOT__peg_._132.
- S-Alkyl-L-cysteine S-oxide <=> Dehydroalanine + Alkyl sulfenate in the cytosol. S-Alkyl-L-cysteine S-oxide alkyl-sulfenate-lyase (EC 4.4.1.4), encoded by 47715__SBML_DOTqSBML_DOT__peg_._1786.
- ATP + CoA + octadecenoate => PPi + AMP + Octadecenoyl-CoA in the cytosol. fatty-acid--CoA ligase (octadecenoate), encoded by 47715__SBML_DOTqSBML_DOT__peg_._787.
- ATP + 1,2-Diacyl-sn-glycerol ditetradecanoyl <=> ADP + 1,2-ditetradecanoyl-sn-glycerol 3-phosphate in the cytosol. diacylglycerol kinase (n-C14:0) (EC 2.7.1.107), encoded by 47715__SBML_DOTqSBML_DOT__peg_._74.
- CTP + 1,2-ditetradecanoyl-sn-glycerol 3-phosphate <=> PPi + H+ + CDP-1,2-ditetradecanoylglycerol in the cytosol. CDP-diacylglycerol synthetase (n-C14:0) (EC 2.7.7.41), encoded by 47715__SBML_DOTqSBML_DOT__peg_._132.
- 2-Dehydropantoate <=> Formaldehyde + 3-Methyl-2-oxobutanoate in the cytosol. 2-dehydropantoate formaldehyde-lyase (3-methyl-2-oxobutanoate-forming) (EC 2.1.2.11, 4.1.2.12), encoded by 47715__SBML_DOTqSBML_DOT__peg_._1255.
- NAD + Formaldehyde + Mycothiol <=> NADH + H+ + S-Formylmycothiol in the cytosol. formaldehyde:NAD+ oxidoreductase (mycothiol-formylating) (EC 1.2.1.-, 1.2.1.66), encoded by 47715__SBML_DOTqSBML_DOT__peg_._1337.
- Malonyl-acyl-carrierprotein- + 10-methyl-undecanoyl-ACP => CO2 + ACP + 12-methyl-3-oxo-tridecanoyl-ACP in the cytosol. 10-methyl-undecanoyl-ACP:malonyl-[acyl-carrier-protein] C-acyltransferase (decarboxylating) (EC 2.3.1.0), encoded by 47715__SBML_DOTqSBML_DOT__peg_._2773 and 47715__SBML_DOTqSBML_DOT__peg_._2778.
- ATP + 1,2-Diacyl-sn-glycerol dihexadec-9-enoyl <=> ADP + 1,2-dihexadec-9-enoyl-sn-glycerol 3-phosphate in the cytosol. diacylglycerol kinase (n-C16:1) (EC 2.7.1.107), encoded by 47715__SBML_DOTqSBML_DOT__peg_._74.
- CTP + 1,2-dihexadec-9-enoyl-sn-glycerol 3-phosphate <=> PPi + H+ + CDP-1,2-dihexadec-9-enoylglycerol in the cytosol. CDP-diacylglycerol synthetase (n-C16:1) (EC 2.7.7.41), encoded by 47715__SBML_DOTqSBML_DOT__peg_._132.
- UDP-glucose + 1,2-Diisoheptadecanoyl-sn-glycerol => UDP + Monoglucosyl-1,2 diisoheptadecanoylglycerol in the cytosol. isoheptadecanoyl-UDP-glucosyltransferase (monoglucosyl), no gene assigned.
- UDP-glucose + Monoglucosyl-1,2 diisoheptadecanoylglycerol => UDP + Diglucosyl-1,2 diisoheptadecanoylglycerol in the cytosol. isoheptadecanoyl-UDP-glucosyltransferase (diglucosyl), no gene assigned.
- 24 CDPglycerol + Diglucosyl-1,2 diisoheptadecanoylglycerol => 24 CMP + 24 H+ + Isoheptadecanoyllipoteichoic acid (n=24), linked, unsubstituted in the cytosol. isoheptadecanoyl-lipoteichoic acid synthesis (n=24), linked, unsubstituted (EC 2.7.8.12), no gene assigned.
- 24 UDP-glucose + Isoheptadecanoyllipoteichoic acid (n=24), linked, unsubstituted <=> 24 UDP + Isoheptadecanoyllipoteichoic acid (n=24), linked, glucose substituted in the cytosol. isoheptadecanoyl-lipoteichoic acid synthesis (n=24), linked, glucose substituted (EC 2.4.1.52), encoded by 47715__SBML_DOTqSBML_DOT__peg_._1215 or 47715__SBML_DOTqSBML_DOT__peg_._1216 or 47715__SBML_DOTqSBML_DOT__peg_._239 or 47715__SBML_DOTqSBML_DOT__peg_._240.
- 24 ATP + 24 D-Alanine + Isoheptadecanoyllipoteichoic acid (n=24), linked, unsubstituted => 24 PPi + 24 AMP + 48 H+ + Isoheptadecanoyllipoteichoic acid (n=24), linked, D-alanine substituted in the cytosol. isoheptadecanoyl-lipoteichoic acid synthesis (n=24), unlinked, D-alanine substituted, encoded by 47715__SBML_DOTqSBML_DOT__peg_._2615.
- 24 UDP-N-acetylglucosamine + Isoheptadecanoyllipoteichoic acid (n=24), linked, unsubstituted => 24 UDP + Isoheptadecanoyllipoteichoic acid (n=24), linked, N-acetyl-D-glucosamine in the cytosol. isoheptadecanoyl-lipoteichoic acid synthesis (n=24), linked, N-acetylglucosamine substituted (EC 2.7.8.-), no gene assigned.
- UDP-glucose + 1,2-Diacyl-sn-glycerol dioctadecanoyl => UDP + Monoglucosyl-1,2 distearoylglycerol in the cytosol. stearoyl-UDP-glucosyltransferase (monoglucosyl), no gene assigned.
- UDP-glucose + Monoglucosyl-1,2 distearoylglycerol => UDP + Diglucosyl-1,2 distearoylglycerol in the cytosol. stearoyl-UDP-glucosyltransferase (diglucosyl), no gene assigned.
- 24 CDPglycerol + Diglucosyl-1,2 distearoylglycerol => 24 CMP + 24 H+ + Stearoyllipoteichoic acid (n=24), linked, unsubstituted in the cytosol. stearoyl-lipoteichoic acid synthesis (n=24), linked, unsubstituted (EC 2.7.8.12), no gene assigned.
- 24 UDP-glucose + Stearoyllipoteichoic acid (n=24), linked, unsubstituted <=> 24 UDP + Stearoyllipoteichoic acid (n=24), linked, glucose substituted in the cytosol. stearoyl-lipoteichoic acid synthesis (n=24), linked, glucose substituted (EC 2.4.1.52), encoded by 47715__SBML_DOTqSBML_DOT__peg_._1215 or 47715__SBML_DOTqSBML_DOT__peg_._1216 or 47715__SBML_DOTqSBML_DOT__peg_._239 or 47715__SBML_DOTqSBML_DOT__peg_._240.
- 24 ATP + 24 D-Alanine + Stearoyllipoteichoic acid (n=24), linked, unsubstituted => 24 PPi + 24 AMP + 48 H+ + Stearoyllipoteichoic acid (n=24), linked, D-alanine substituted in the cytosol. stearoyl-lipoteichoic acid synthesis (n=24), unlinked, D-alanine substituted, encoded by 47715__SBML_DOTqSBML_DOT__peg_._2615.
- 24 UDP-N-acetylglucosamine + Stearoyllipoteichoic acid (n=24), linked, unsubstituted => 24 UDP + Stearoyllipoteichoic acid (n=24), linked, N-acetyl-D-glucosamine in the cytosol. stearoyl-lipoteichoic acid synthesis (n=24), linked, N-acetylglucosamine substituted (EC 2.7.8.-), no gene assigned.
- 45 CDPglycerol + N-Acetyl-beta-D-mannosaminyl-1,4-N-acetyl-D- glucosaminyldiphosphoundecaprenol => 45 CMP + 45 H+ + Prenol-45n teichoic acid in the cytosol. CDP-glycerol:poly(glycerophosphate) glycerophosphotransferase (EC 2.7.8.12), no gene assigned.
- 45 UDP-glucose + Prenol-45n teichoic acid <=> 45 UDP + Prenol-45n teichoic acid-glucose substituted in the cytosol. Poly(glycerol-phosphate) alpha-glucosyltransferase (EC 2.4.1.52), encoded by 47715__SBML_DOTqSBML_DOT__peg_._1215 or 47715__SBML_DOTqSBML_DOT__peg_._1216 or 47715__SBML_DOTqSBML_DOT__peg_._239 or 47715__SBML_DOTqSBML_DOT__peg_._240.
- 45 ATP + 45 D-Alanine + Prenol-45n teichoic acid => 45 PPi + 45 AMP + 90 H+ + Prenol-45n teichoic acid-alanine substituted in the cytosol. D-alanine-poly(phosphoribitol) ligase (EC 6.1.1.13), encoded by 47715__SBML_DOTqSBML_DOT__peg_._2615 and 47715__SBML_DOTqSBML_DOT__peg_._2617 and 47715__SBML_DOTqSBML_DOT__peg_._2618.
- H2O + 30 UDP-glucose + 30 UDP-N-acetyl-D-galactosamine => 30 UDP + 30 H+ + 30 UMP + tcam in the cytosol. TECA4S, no gene assigned.
- 2 H2O + 2 Tiglyl-CoA => O2 + 2 2-Methylbutyryl-CoA in the cytosol. (S)-2-methylbutanoyl-CoA:oxygen 2,3-oxidoreductase (EC 1.3.99.2), no gene assigned.
- H+ + ocdca + Glycerophosphoglycerol => H2O + 2-Acyl-sn-glycero-3-phosphoglycerol octadecanoyl in the cytosol. Lysophospholipase L2 (2-acylglycerophosphoglycerol, n-C18:0) (EC 3.1.1.5), no gene assigned.
- H+ + ocdca + 2-Acyl-sn-glycero-3-phosphoglycerol octadecanoyl => H2O + Phosphatidylglycerol dioctadecanoyl in the cytosol. Phospholipase A1 (phosphatidylglycerol, n-C18:0) (periplasm) (EC 3.1.1.32), no gene assigned.
- 2 Phosphatidylglycerol dioctadecanoyl => Glycerol + Stearoylcardiolipin (B. subtilis) in the cytosol. stearoyl-cardiolipin synthase, no gene assigned.
- H2O + Adenosine 3-5-bisphosphate => Phosphate + AMP in the cytosol. Adenosine 3',5'-bisphosphate 3'-phosphohydrolase (EC 3.1.3.7), no gene assigned.
- O2 + 2 2-Octaprenylphenol => 2 2-Octaprenyl-6-hydroxyphenol in the cytosol. 2-octaprenylphenol hydroxylase, no gene assigned.
- UDP-glucose + 1,2-Dianteisoheptadecanoyl-sn-glycerol => UDP + Monoglucosyl-1,2 dianteisoheptadecanoylglycerol in the cytosol. anteisoheptadecanoyl-UDP-glucosyltransferase (monoglucosyl), no gene assigned.
- UDP-glucose + Monoglucosyl-1,2 dianteisoheptadecanoylglycerol => UDP + Diglucosyl-1,2 dianteisoheptadecanoylglycerol in the cytosol. anteisoheptadecanoyl-UDP-glucosyltransferase (diglucosyl), no gene assigned.
- 24 CDPglycerol + Diglucosyl-1,2 dianteisoheptadecanoylglycerol => 24 CMP + 24 H+ + Anteisoheptadecanoyllipoteichoic acid (n=24), linked, unsubstituted in the cytosol. anteisoheptadecanoyl-lipoteichoic acid synthesis (n=24), linked, unsubstituted (EC 2.7.8.12), no gene assigned.
- 24 UDP-glucose + Anteisoheptadecanoyllipoteichoic acid (n=24), linked, unsubstituted <=> 24 UDP + Anteisoheptadecanoyllipoteichoic acid (n=24), linked, glucose substituted in the cytosol. anteisoheptadecanoyl-lipoteichoic acid synthesis (n=24), linked, glucose substituted (EC 2.4.1.52), encoded by 47715__SBML_DOTqSBML_DOT__peg_._1215 or 47715__SBML_DOTqSBML_DOT__peg_._1216 or 47715__SBML_DOTqSBML_DOT__peg_._239 or 47715__SBML_DOTqSBML_DOT__peg_._240.
- 24 ATP + 24 D-Alanine + Anteisoheptadecanoyllipoteichoic acid (n=24), linked, unsubstituted => 24 PPi + 24 AMP + 48 H+ + Anteisoheptadecanoyllipoteichoic acid (n=24), linked, D-alanine substituted in the cytosol. anteisoheptadecanoyl-lipoteichoic acid synthesis (n=24), unlinked, D-alanine substituted, encoded by 47715__SBML_DOTqSBML_DOT__peg_._2615.
- 24 UDP-N-acetylglucosamine + Anteisoheptadecanoyllipoteichoic acid (n=24), linked, unsubstituted => 24 UDP + Anteisoheptadecanoyllipoteichoic acid (n=24), linked, N-acetyl-D-glucosamine in the cytosol. anteisoheptadecanoyl-lipoteichoic acid synthesis (n=24), linked, N-acetylglucosamine substituted (EC 2.7.8.-), no gene assigned.
- H+ + Glycerophosphoethanolamine + ocdca => H2O + 2-Acyl-sn-glycero-3-phosphoethanolamine (n-C18:0) in the cytosol. Lysophospholipase L2 (2-acylglycerophosphoethanolamine, n-C18:0) (EC 3.1.1.5), no gene assigned.
- H+ + ocdca + 2-Acyl-sn-glycero-3-phosphoethanolamine (n-C18:0) => H2O + phosphatidylethanolamine dioctadecanoyl in the cytosol. Phospholipase A1 (phosphatidylethanolamine, n-C18:0) (periplasm) (EC 3.1.1.32), no gene assigned.
- O2 + 2-Octaprenyl-6-methoxyphenol => H2O + 2-Octaprenyl-6-methoxy-1,4-benzoquinone in the cytosol. 2-octaprenyl-6-methoxyphenol hydroxylase, no gene assigned.
- L-Serine + Homocysteine <=> H2O + Cystathionine in the cytosol. L-Serine hydro-lyase (adding homocysteine) (EC 4.2.1.22), encoded by 47715__SBML_DOTqSBML_DOT__peg_._533 or 47715__SBML_DOTqSBML_DOT__peg_._533.
- H2O + Cystathionine => NH3 + Pyruvate + Homocysteine in the cytosol. Cystathionine L-homocysteine-lyase (deaminating) (EC 4.4.1.8), encoded by 47715__SBML_DOTqSBML_DOT__peg_._1786.
- S-Adenosyl-L-methionine + Tetrahydropteroyltri-L-glutamate => S-Adenosyl-homocysteine + H+ + 5-Methyltetrahydropteroyltri-L-glutamate in the cytosol. Methyltransferase (EC 2.1.1.-), encoded by 47715__SBML_DOTqSBML_DOT__peg_._1289.
- S-Adenosyl-homocysteine + H+ + Menaquinone 7 => S-Adenosyl-L-methionine + 2dmmq7 in the cytosol. S-adenosylmethione:2-demthylmenaquinone methyltransferase (menaquinone 7), no gene assigned.
- NADH + CO2 + PPi + H+ + 2dmmq7 => NAD + 1-4-Dihydroxy-2-naphthoate + all-trans-Heptaprenyl diphosphate in the cytosol. 1,4-dihydroxy-2-naphthoate octaprenyltransferase, no gene assigned.
- ATP + H2CO3 + Holo-[carboxylase] <=> ADP + Phosphate + H+ + Carboxybiotin-carboxyl-carrier protein in the cytosol. biotin-carboxyl-carrier-protein:carbon-dioxide ligase (ADP-forming) (EC 6.3.4.14), encoded by 47715__SBML_DOTqSBML_DOT__peg_._2770 and 47715__SBML_DOTqSBML_DOT__peg_._2772.
- Acetyl-CoA + Carboxybiotin-carboxyl-carrier protein => Malonyl-CoA + Holo-[carboxylase] in the cytosol. Acetyl-CoA:carbon-dioxide ligase (ADP-forming) (EC 6.4.1.2), encoded by 47715__SBML_DOTqSBML_DOT__peg_._2768 and 47715__SBML_DOTqSBML_DOT__peg_._2769.
- ADPglucose + glycogen(n-1) <=> ADP + Glycogen in the cytosol. glycogen synthase (ADPGlc) (EC 2.4.1.21), encoded by 47715__SBML_DOTqSBML_DOT__peg_._1550.
- Phosphate + Glycogen <=> Glucose-1-phosphate + glycogen(n-1) in the cytosol. 1,4-alpha-glucan-branching enzyme, encoded by 47715__SBML_DOTqSBML_DOT__peg_._1549.